One subsystem of AGORA2 Staphylococcus aureus subsp aureus VRS10, a genome-scale metabolic model of Staphylococcus aureus subsp aureus VRS10, version 2.01: 3 reactions and 8 genes.

- 2 H+ + 2 superoxide → Hydrogen peroxide + O2 in the cytosol. Superoxide Dismutase (EC 1.15.1.1), encoded by (MQS_RS13060 or MQS_RS06120) or (MQS_RS13060 or MQS_RS06120).
- Hydrogen peroxide + Reduced thioredoxin → 2 H2O + Oxidized thioredoxin in the cytosol. hydrogen peroxide reductase (thioredoxin) (EC 1.11.1.7), encoded by MQS_RS09375 or MQS_RS18070 or MQS_RS15165 or MQS_RS09405 or MQS_RS10710.
- 2 Hydrogen peroxide → 2 H2O + O2 in the cytosol. Hydrogen-Peroxide:Hydrogen-Peroxide Oxidoreductase Ec:1.11.1.6, encoded by MQS_RS11675.

Subsystem: ROS detoxification